Fatty acid oxidation in Streptococcus agalactiae CCUG 37740
Subsystem of AGORA2 Streptococcus agalactiae CCUG 37740, a genome-scale metabolic model of Streptococcus agalactiae CCUG 37740, version 2.01. It holds 11 reactions and 11 genes.

- Acetyl-CoA + Butanoyl-CoA <=> 3-Oxohexanoyl-CoA + CoA in the cytosol. acetyl-CoA C-acyltransferase (butanoyl-CoA) (r) (EC 2.3.1.16), encoded by SAG0063_RS116205 or (WP_000796105.1 or SAG0063_RS116205). MetaNetX MNXR343.
- Acetyl-CoA + Hexanoyl-CoA (n-C6:0CoA) <=> 3-Oxooctanoyl-CoA + CoA in the cytosol. acetyl-CoA C-acyltransferase (hexanoyl-CoA) (r) (EC 2.3.1.16), encoded by SAG0063_RS116205. MetaNetX MNXR344.
- Acetyl-CoA + Octanoyl-CoA (n-C8:0CoA) <=> 3-Oxodecanoyl-CoA + CoA in the cytosol. acetyl-CoA C-acyltransferase (octanoyl-CoA) (r) (EC 2.3.1.16), encoded by SAG0063_RS116205. MetaNetX MNXR345.
- Acetyl-CoA + Decanoyl-CoA (n-C10:0CoA) <=> 3-Oxododecanoyl-CoA + CoA in the cytosol. acetyl-CoA C-acyltransferase (decanoyl-CoA) (r) (EC 2.3.1.16), encoded by SAG0063_RS116205. MetaNetX MNXR346.
- Acetyl-CoA + Dodecanoyl-CoA (n-C12:0CoA) <=> 3-Oxotetradecanoyl-CoA + CoA in the cytosol. acetyl-CoA C-acyltransferase (dodecanoyl-CoA) (r) (EC 2.3.1.16), encoded by SAG0063_RS116205. MetaNetX MNXR347.
- Acetyl-CoA + Tetradecanoyl-CoA (n-C14:0CoA) <=> 3-oxopalmitoyl-CoA(4-) + CoA in the cytosol. acetyl-CoA C-acyltransferase (tetradecanoyl-CoA) (r) (EC 2.3.1.16), encoded by SAG0063_RS116205. MetaNetX MNXR348.
- acyl carrier protein + Acetyl-CoA <=> Acetyl-ACP + CoA in the cytosol. Acetyl Coenzyme A Acp Transacylase (EC 2.3.1.38), encoded by SAG0063_RS115450 and (SAG0063_RS115425 or SAG0063_RS112060). MetaNetX MNXR35617.
- (S)-3-Hydroxyacyl-CoA + NAD+ <=> 3-Oxoacyl-CoA + H+ + NADH in the cytosol. (3S)-3-Hydroxyacyl-CoA:NAD+ oxidoreductase, encoded by SAG0063_RS113855.
- 3-Hydroxybutanoyl-CoA + NADP+ <=> Acetoacetyl-CoA + 2 H+ + NADPH in the cytosol. (S)-3-Hydroxybutanoyl-CoA:NADP+ oxidoreductase, encoded by SAG0063_RS113855 or WP_000153115.1.
- acyl carrier protein + Malonyl-CoA <=> CoA + Malonyl-[acyl-carrier protein] in the cytosol. Malonyl Coenzyme A-Acp Transacylase (EC 2.3.1.85), encoded by fabD or SAG0063_RS115435. MetaNetX MNXR35619.
- O2 + Palmitoyl-CoA (n-C16:0CoA) + All-trans-Retinol => Retinyl Palmitate + CoA + H2O in the cytosol. Palmitoyl-CoA:retinol O-acyltransferase, encoded by WP_032458816.1 or SAG0063_RS117980.